# Cardiolipin Biosynthesis CL(i-13:0/14:0/17:0/18:0) (SMP0231341, PW233084)

Organism: Homo sapiens
Category: Metabolite Pathway / Metabolic

## Description
Cardiolipin (CL) is an important component of the inner mitochondrial membrane where it constitutes about 20% of the total lipid composition. It is essential for the optimal function of numerous enzymes that are involved in mitochondrial energy metabolism (Wikipedia). Cardiolipin biosynthesis occurs mainly in the mitochondria, but there also exists an alternative synthesis route for CDP-diacylglycerol that takes place in the endoplasmic reticulum. This second route may supplement this pathway. All membrane-localized enzymes are coloured dark green in the image. First, dihydroxyacetone phosphate (or glycerone phosphate) from glycolysis is used by the cytosolic enzyme glycerol-3-phosphate dehydrogenase [NAD(+)] to synthesize sn-glycerol 3-phosphate. Second, the mitochondrial outer membrane enzyme glycerol-3-phosphate acyltransferase esterifies an acyl-group to the sn-1 position of sn-glycerol 3-phosphate to form 1-acyl-sn-glycerol 3-phosphate (lysophosphatidic acid or LPA). Third, the enzyme 1-acyl-sn-glycerol-3-phosphate acyltransferase converts LPA into phosphatidic acid (PA or 1,2-diacyl-sn-glycerol 3-phosphate) by esterifying an acyl-group to the sn-2 position of the glycerol backbone. PA is then transferred to the inner mitochondrial membrane to continue cardiolipin synthesis. Fourth, magnesium-dependent phosphatidate cytidylyltransferase catalyzes the conversion of PA into CDP-diacylglycerol. Fifth, CDP-diacylglycerol--glycerol-3-phosphate 3-phosphatidyltransferase synthesizes phosphatidylglycerophosphate (PGP). Sixth, phosphatidylglycerophosphatase and protein-tyrosine phosphatase dephosphorylates PGP to form phosphatidylglycerol (PG). Last, cardiolipin synthase catalyzes the synthesis of cardiolipin by transferring a phosphatidyl group from a second CDP-diacylglycerol to PG. It requires a divalent metal cation cofactor.

## Proteins
Glycerol-3-phosphate dehydrogenase [NAD(+)], cytoplasmic (GPD1, P21695); 1-Acyl-sn-glycerol-3-phosphate acyltransferase epsilon (AGPAT5, Q9NUQ2); Phosphatidate cytidylyltransferase 2 (CDS2, O95674); CDP-diacylglycerol--glycerol-3-phosphate 3-phosphatidyltransferase, mitochondrial (PGS1, Q32NB8); Phosphatidylglycerophosphatase and protein-tyrosine phosphatase 1 (PTPMT1, Q8WUK0); Cardiolipin synthase (CRLS1, Q9UJA2); Glycerol-3-phosphate acyltransferase

## Genes in the diagram
GPAM

## Metabolites
Coenzyme A; Cytidine monophosphate; Cytidine triphosphate; Dihydroxyacetone phosphate; Glycerol 3-phosphate; Hydrogen Ion; Isotridecanoyl-CoA; LysoPA(i-13:0/0:0); NAD; NADH; PG(16:0/16:0); Phosphate; Pyrophosphate; Tetradecanoyl-CoA ; Water

## Reactions among these elements
1. Dihydroxyacetone phosphate + NADH => Glycerol 3-phosphate + NAD; catalysed by Glycerol-3-phosphate dehydrogenase [NAD(+)], cytoplasmic (GPD1)
2. Isotridecanoyl-CoA + Glycerol 3-phosphate => Coenzyme A + LysoPA(i-13:0/0:0); catalysed by Glycerol-3-phosphate acyltransferase (GPAM)

## References
PMID 16678169, PMID 21173190, PMID 22409430, PMID 18238778, PMID 16460752, PMID 24549054, PMID 7772607, PMID 14702039, PMID 17974005